Nitrogen cycle - Streptomyces sp. RPA4-5
KEGG pathway srpa01310
Organism: Streptomyces sp. RPA4-5 (Prokaryotes > Bacteria > Actinomycetota > Streptomyces)
Derived from the reference map by orthology, which does not show that the pathway is active here.
Only part of this genome's gene assignments is listed here.
Class: Pathway map

[Reactions]
* Nitrite => Ammonia. Ammonia + 3 NAD+ + 2 H2O <=> Nitrite + 3 NADH + 3 H+ (R00787, EC 1.7.1.15). Catalysed by nitrite reductase (NADH) large subunit: nirB (HEP86_13785); nitrite reductase (NADH) small subunit: nirD (HEP86_13790).
